Exchange and demand reactions in an organism or community that the file does not name
Subsystem of HOT1A3_6OrMore_nogap_model_SEED_model (wosnat/HOT1A3-model), a genome-scale metabolic model of an organism or community that the file does not name. It holds 45 reactions.

Boundary reactions, extracellular_0, both ways: H2O; Mg; fe3; O2; Methanol; CO2; Enterobactin; Fe-enterochlin; L-Glutamate; H+; L-Phenylalanine; L-Isoleucine; L-Asparagine; L-Serine; Thiamin; L-Leucine; L-Lysine; L-Cysteine; L-Threonine; L-Tryptophan; PAN; Niacin; Pyridoxal; Spermidine; Riboflavin; S-Adenosyl-L-methionine; L-Glutamine; Heme; L-Aspartate; Glycine; Putrescine; L-Valine; L-Proline; L-Histidine; Cbl; L-Arginine; BIOT; Folate; L-Alanine; L-Tyrosine; L-Methionine; Acetate; D-Glucose.
Boundary reactions, cytosol_0, both ways: S-Adenosyl-4-methylthio-2-oxobutanoate; Biomass.